Pathway: 2-Oxocarboxylic acid metabolism - Candidatus Annandia adelgestsuga
KEGG pathway aade01210
Organism: Candidatus Annandia adelgestsuga (Prokaryotes > Bacteria > Enterobacteria > Annandia)
Genes are placed on KEGG's reference pathway by orthology. The organism may not use every step.
Only part of this genome's gene assignments is listed here.
Class: Pathway map

2-Oxocarboxylic acids, also called 2-oxo acids and alpha-keto acids, are the most elementary set of metabolites that includes pyruvate (2-oxopropanoate), 2-oxobutanoate, oxaloacetate (2-oxosuccinate) and 2-oxoglutarate. This diagram illustrates the architecture of chain extension and modification reaction modules for 2-oxocarboxylic acids. The chain extension module RM001 is a tricarboxylic pathway where acetyl-CoA derived carbon is used to extend the chain length by one. The chain modification modules RM002 (including RM032) and RM033, together with a reductive amination step (RC00006 or RC00036), generate basic and branched-chain amino acids, respectively. The modification module RM030 is used in the biosynthesis of glucosinolates, a class of plant secondary metabolites, for conversion to oxime followed by addition of thio-glucose moiety. Furthermore, the chain extension from 2-oxoadipate to 2-oxosuberate is followed by coenzyme B biosynthesis in methonogenic archaea.

Leucine biosynthesis, 2-oxoisovalerate => 2-oxoisocaproate (module M00432, complete in this genome)
(1) 3-Methyl-2-oxobutanoic acid + Acetyl-CoA => alpha-Isopropylmalate. alpha-Isopropylmalate + CoA <=> Acetyl-CoA + 3-Methyl-2-oxobutanoic acid + H2O (R01213, EC 2.3.3.13). Catalysed by 2-isopropylmalate synthase: leuA (C3B56_00133).
(2) alpha-Isopropylmalate => (2R,3S)-3-Isopropylmalate. alpha-Isopropylmalate <=> 2-Isopropylmaleate + H2O (R03968, EC 4.2.1.33). Catalysed by 3-isopropylmalate/(R)-2-methylmalate dehydratase large subunit: leuC (C3B56_00135); 3-isopropylmalate/(R)-2-methylmalate dehydratase small subunit: leuD1 (C3B56_00136). Then: (2R,3S)-3-Isopropylmalate <=> 2-Isopropylmaleate + H2O (R04001, EC 4.2.1.33). Catalysed by 3-isopropylmalate/(R)-2-methylmalate dehydratase large subunit: leuC; 3-isopropylmalate/(R)-2-methylmalate dehydratase small subunit: leuD1.
(3) (2R,3S)-3-Isopropylmalate => 4-Methyl-2-oxopentanoate. (2R,3S)-3-Isopropylmalate + NAD+ <=> (2S)-2-Isopropyl-3-oxosuccinate + NADH + H+ (R04426, EC 1.1.1.85). Catalysed by 3-isopropylmalate dehydrogenase: leuB (C3B56_00134). Then: 4-Methyl-2-oxopentanoate + CO2 <=> (2S)-2-Isopropyl-3-oxosuccinate (R01652). Non-enzymatic.

Valine/isoleucine biosynthesis, pyruvate => valine / 2-oxobutanoate => isoleucine (module M00019, partly present)
(1) Pyruvate => (S)-2-Acetolactate. (S)-2-Acetolactate + CO2 <=> 2 Pyruvate (R00226, EC 2.2.1.6). Catalysed by acetolactate synthase I/II/III large subunit: ilvG (C3B56_00071); acetolactate synthase II small subunit: ilvM (C3B56_00070).
(2) (S)-2-Acetolactate <=> 3-Hydroxy-3-methyl-2-oxobutanoic acid (R05071, EC 1.1.1.86). Catalysed by ketol-acid reductoisomerase: ilvC (C3B56_00068).
(3) 3-Hydroxy-3-methyl-2-oxobutanoic acid => (R)-2,3-Dihydroxy-3-methylbutanoate. (R)-2,3-Dihydroxy-3-methylbutanoate + NADP+ <=> 3-Hydroxy-3-methyl-2-oxobutanoic acid + NADPH + H+ (R04440, EC 1.1.1.86). Catalysed by ketol-acid reductoisomerase: ilvC.
- Alternative to steps 2-3: (S)-2-Acetolactate => (R)-2,3-Dihydroxy-3-methylbutanoate. (R)-2,3-Dihydroxy-3-methylbutanoate + NADP+ <=> (S)-2-Acetolactate + NADPH + H+ (R04439, EC 1.1.1.86). Catalysed by ketol-acid reductoisomerase: ilvC.
(4) (R)-2,3-Dihydroxy-3-methylbutanoate => 3-Methyl-2-oxobutanoic acid. (R)-2,3-Dihydroxy-3-methylbutanoate <=> 3-Methyl-2-oxobutanoic acid + H2O (R04441, EC 4.2.1.9). Catalysed by dihydroxy-acid dehydratase: ilvD (C3B56_00069).
(5) 3-Methyl-2-oxobutanoic acid <=> L-Valine. Reaction R01214.
(6) New starting compound: 2-Oxobutanoate => (S)-2-Aceto-2-hydroxybutanoate. Pyruvate + 2-Oxobutanoate <=> (S)-2-Aceto-2-hydroxybutanoate + CO2 (R08648, EC 2.2.1.6). Catalysed by acetolactate synthase I/II/III large subunit: ilvG; acetolactate synthase II small subunit: ilvM.
(7) (S)-2-Aceto-2-hydroxybutanoate <=> (R)-3-Hydroxy-3-methyl-2-oxopentanoate (R05069, EC 1.1.1.86). Catalysed by ketol-acid reductoisomerase: ilvC.
(8) (R)-3-Hydroxy-3-methyl-2-oxopentanoate => (R)-2,3-Dihydroxy-3-methylpentanoate. (R)-2,3-Dihydroxy-3-methylpentanoate + NADP+ <=> (R)-3-Hydroxy-3-methyl-2-oxopentanoate + NADPH + H+ (R05068, EC 1.1.1.86). Catalysed by ketol-acid reductoisomerase: ilvC.
(9) (R)-2,3-Dihydroxy-3-methylpentanoate => (S)-3-Methyl-2-oxopentanoic acid. (R)-2,3-Dihydroxy-3-methylpentanoate <=> (S)-3-Methyl-2-oxopentanoic acid + H2O (R05070, EC 4.2.1.9). Catalysed by dihydroxy-acid dehydratase: ilvD.
(10) (S)-3-Methyl-2-oxopentanoic acid <=> L-Isoleucine. Reaction R02199.

Isoleucine biosynthesis, pyruvate => 2-oxobutanoate (module M00535, partly present)
(1) Pyruvate => (R)-2-Methylmalate. Reaction R07399.
(2) (R)-2-Methylmalate => 2-Methylmaleate. (R)-2-Methylmalate <=> 2-Methylmaleate + H2O (R03896, EC 4.2.1.35). Catalysed by 3-isopropylmalate/(R)-2-methylmalate dehydratase large subunit: leuC; 3-isopropylmalate/(R)-2-methylmalate dehydratase small subunit: leuD1.
(3) 2-Methylmaleate => D-erythro-3-Methylmalate. 2-Methylmaleate + H2O <=> D-erythro-3-Methylmalate (R03898, EC 4.2.1.35). Catalysed by 3-isopropylmalate/(R)-2-methylmalate dehydratase large subunit: leuC; 3-isopropylmalate/(R)-2-methylmalate dehydratase small subunit: leuD1.
(4) D-erythro-3-Methylmalate => 2-Oxobutanoate. 2-Oxobutanoate + CO2 + NADH + H+ <=> D-erythro-3-Methylmalate + NAD+ (R00994, EC 1.1.1.85). Catalysed by 3-isopropylmalate dehydrogenase: leuB.

Further reactions
- 4-Phospho-L-aspartate => L-Aspartate 4-semialdehyde. L-Aspartate 4-semialdehyde + Orthophosphate + NADP+ <=> 4-Phospho-L-aspartate + NADPH + H+ (R02291, EC 1.2.1.11). Catalysed by aspartate-semialdehyde dehydrogenase: asd (C3B56_00174).
- 2-Oxoglutarate => Succinyl-CoA. 2-Oxoglutarate + CoA + NAD+ <=> Succinyl-CoA + CO2 + NADH + H+ (R08549, EC 1.2.1.105). Catalysed by dihydrolipoyl dehydrogenase: lpdA (C3B56_00053).
- 2-Oxoadipate => Glutaryl-CoA. 2-Oxoadipate + CoA + NAD+ <=> Glutaryl-CoA + CO2 + NADH + H+ (R01933, EC 1.2.1.-). Catalysed by dihydrolipoyl dehydrogenase: lpdA.
- Pyruvate => Acetyl-CoA. Pyruvate + CoA + NAD+ <=> Acetyl-CoA + CO2 + NADH + H+ (R00209, EC 1.2.1.104). Catalysed by pyruvate dehydrogenase E1 component: aceE (C3B56_00051); dihydrolipoyl dehydrogenase: lpdA.
- 3-Methyl-2-oxobutanoic acid => 2-Methylpropanoyl-CoA. 3-Methyl-2-oxobutanoic acid + CoA + NAD+ <=> 2-Methylpropanoyl-CoA + CO2 + NADH + H+ (R01210, EC 1.2.1.25). Catalysed by dihydrolipoyl dehydrogenase: lpdA.
- (S)-3-Methyl-2-oxopentanoic acid => (S)-2-Methylbutanoyl-CoA. (S)-3-Methyl-2-oxopentanoic acid + CoA + NAD+ <=> (S)-2-Methylbutanoyl-CoA + CO2 + NADH + H+ (R03171, EC 1.2.1.25). Catalysed by dihydrolipoyl dehydrogenase: lpdA.
- alpha-Isopropylmalate => (2R,3S)-3-Isopropylmalate. (2R,3S)-3-Isopropylmalate <=> alpha-Isopropylmalate (R10170, EC 4.2.1.33). Catalysed by 3-isopropylmalate/(R)-2-methylmalate dehydratase large subunit: leuC; 3-isopropylmalate/(R)-2-methylmalate dehydratase small subunit: leuD1.
- (2R,3S)-3-Isopropylmalate => 4-Methyl-2-oxopentanoate. (2R,3S)-3-Isopropylmalate + NAD+ <=> 4-Methyl-2-oxopentanoate + CO2 + NADH + H+ (R10052, EC 1.1.1.85). Catalysed by 3-isopropylmalate dehydrogenase: leuB.
- 4-Methyl-2-oxopentanoate => 3-Methylbutanoyl-CoA. 4-Methyl-2-oxopentanoate + CoA + NAD+ <=> 3-Methylbutanoyl-CoA + CO2 + NADH + H+ (R01651, EC 1.2.1.25). Catalysed by dihydrolipoyl dehydrogenase: lpdA.
- 2-(2'-Methylthio)ethylmalic acid <=> 3-(2'-Methylthio)ethylmalic acid (R08620, EC 4.2.1.170). Catalysed by 3-isopropylmalate/(R)-2-methylmalate dehydratase large subunit: leuC.
- 2-(3'-Methylthio)propylmalic acid <=> 3-(3'-Methylthio)propylmalic acid (R08624, EC 4.2.1.170). Catalysed by 3-isopropylmalate/(R)-2-methylmalate dehydratase large subunit: leuC.
- 2-(4'-Methylthio)butylmalic acid <=> 3-(4'-Methylthio)butylmalic acid (R08628, EC 4.2.1.170). Catalysed by 3-isopropylmalate/(R)-2-methylmalate dehydratase large subunit: leuC.
- 2-(5'-Methylthio)pentylmalic acid <=> 3-(5'-Methylthio)pentylmalic acid (R08634, EC 4.2.1.170). Catalysed by 3-isopropylmalate/(R)-2-methylmalate dehydratase large subunit: leuC.
- 2-(6'-Methylthio)hexylmalic acid <=> 3-(6'-Methylthio)hexylmalic acid (R08641, EC 4.2.1.170). Catalysed by 3-isopropylmalate/(R)-2-methylmalate dehydratase large subunit: leuC.
- 2-(7'-Methylthio)heptylmalic acid <=> 3-(7'-Methylthio)heptylmalic acid (R08645, EC 4.2.1.170). Catalysed by 3-isopropylmalate/(R)-2-methylmalate dehydratase large subunit: leuC.

Modules complete in this genome
- Leucine biosynthesis, 2-oxoisovalerate => 2-oxoisocaproate (M00432)
